AGORA2 Escherichia coli EC1738, a genome-scale metabolic model of Escherichia coli EC1738: subsystems with one or two reactions

Polycyclic aromatic hydrocarbon degradation
- 1-Hydroxy-2-naphthoate + 2 proton + Nicotinamide adenine dinucleotide - reduced + O2 → 1,2-Naphthalenediol + Carbon dioxide + Water + Nicotinamide adenine dinucleotide in the cytosol. Salicylate hydroxylase (EC 1.14.13.1), encoded by WP_000170147.1.
- proton + Nicotinamide adenine dinucleotide - reduced + O2 + Salicylic acid, o-Hydroxybenzoic acid → Catechol + Carbon dioxide + Water + Nicotinamide adenine dinucleotide in the cytosol. salicylate,NADH:oxygen oxidoreductase (1-hydroxylating, decarboxylating) (EC 1.14.13.1), encoded by WP_000170147.1.

Zeatin biosynthesis
- ATP + Dimethylallyl diphosphate + proton ⇌ Isopentenyladenosine-5-triphosphate + Diphosphate in the cytosol. 2-Isopentenyl-diphosphate:ATP delta2-isopentenyltransferase, encoded by WP_000764731.1 or ECEC1738_RS05840.
- ADP + Dimethylallyl diphosphate + proton ⇌ Isopnetenyladenosine-5-diphosphate + Diphosphate in the cytosol. 2-Isopentenyl-diphosphate:ADP delta2-isopentenyltransferase, encoded by ECEC1738_RS05840 or WP_000764731.1.

Toluene degradation
- (Hydroxymethylphenyl)succinyl-CoA + Nicotinamide adenine dinucleotide ⇌ Benzoylsuccinyl-CoA + proton + Nicotinamide adenine dinucleotide - reduced in the cytosol. (3S)-3-Hydroxyacyl-CoA:NAD+ oxidoreductase, encoded by ECEC1738_RS02635 or ECEC1738_RS10040.
- 4-Methylmuconolactone ⇌ 3-Methylmuconolactone in the cytosol. 4-Carboxymethyl-4-methylbut-2-en-1,4-olide methylmutase, encoded by WP_001295318.1.

Carbon fixation pathways in prokaryotes
- 3-hydroxypropanoyl-CoA(4-) ⇌ Water + acryloyl-CoA(4-) in the cytosol. 3-Hydroxypropionyl-CoA hydro-lyase, encoded by (ECEC1738_RS02635 or ECEC1738_RS10040) or (ECEC1738_RS13170 or WP_001069467.1).

Glycine, serine and threonine metabolism
- 2-Aminobut-2-enoate + Water ⇌ 2-Oxobutanoate + Ammonium in the cytosol. 2-Aminobut-2-enoate aminohydrolase (spontaneous), encoded by ECEC1738_RS12840.

Atrazine degradation
- Biuret + Water ⇌ Allophanate + Ammonium in the cytosol. biuret amidohydrolase, encoded by WP_000114984.1 or ECEC1738_RS05340.
- Biuret + Water + proton ⇌ Carbon dioxide + Ammonium + Urea in the cytosol. Biuret amidohydrolase, encoded by ECEC1738_RS05340 or WP_000114984.1.

Transport, extracellular
- Benzamide [extracellular space] ⇌ Benzamide [periplasm]. Benzamide diffusion extracellular to periplasm, no gene assigned.

C5-branched dibasic acid metabolism
- (3S)-Citryl-CoA ⇌ Acetyl-CoA + proton + Oxaloacetate in the cytosol. (3S)-citryl-CoA oxaloacetate-lyase (acetyl-CoA-forming), encoded by ECEC1738_RS17725 or WP_000478717.1.

Oxidative phosphorylation
- 2 Ferrocytochrome C + Hydrogen peroxide + 2 proton → 2 Ferricytochrome c + 2 Water in the cytosol. Cytochrome c peroxidase (EC 1.11.1.5), encoded by WP_000784815.1.
- Water + Diphosphate → proton + 2 hydrogenphosphate in the cytosol. Inorganic Diphosphatase (EC 3.6.1.1), encoded by ECEC1738_RS24820 or WP_000055075.1.

Steroid metabolism
- 25(S)-trihydroxycoprostanoyl-CoA + Nicotinamide adenine dinucleotide ⇌ 3a,7a-Dihydroxy-5b-24-oxocholestanoyl-CoA + proton + Nicotinamide adenine dinucleotide - reduced in the cytosol. 3alpha,7alpha,24-trihydroxy-5beta-cholestanoyl-CoA oxidoreductase (NAD), encoded by ECEC1738_RS10040 or ECEC1738_RS02635.
- 11-deoxycorticosterone ⇌ 20-Hydroxy-3-oxopregn-4-en-21-al in the cytosol. 11-Deoxycorticosterone ketol-isomerase, encoded by ECEC1738_RS08055 or WP_001033899.1.

Biosynthesis of siderophore group nonribosomal peptides
- Water + Isochorismate → 2,3-Dihydro-2,3-dihydroxybenzoate + Pyruvate in the cytosol. isochorismatase (EC 3.3.2.1), encoded by ECEC1738_RS00485 or WP_000891621.1.
- 2,3-Dihydro-2,3-dihydroxybenzoate + Nicotinamide adenine dinucleotide ⇌ 2,3-Dihydroxybenzoate + proton + Nicotinamide adenine dinucleotide - reduced in the cytosol. 2,3-dihydro-2,3-dihydroxybenzoate dehydrogenase (EC 1.3.1.28), encoded by ECEC1738_RS00480.

Polyketide sugar unit biosynthesis
- CDP-4-dehydro-3-6-dideoxy-D-glucose + Water + Nicotinamide adenine dinucleotide ⇌ CDP-4-dehydro-6-deoxy-D-glucose + proton + Nicotinamide adenine dinucleotide - reduced in the cytosol. CDP-4-dehydro-3,6-dideoxy-D-glucose:NAD+ 3-oxydoreductase, encoded by WP_000667049.1 or WP_000643341.1.
- CDP-4-dehydro-3-6-dideoxy-D-glucose + Water + Nicotinamide adenine dinucleotide phosphate ⇌ CDP-4-dehydro-6-deoxy-D-glucose + proton + Nicotinamide adenine dinucleotide phosphate - reduced in the cytosol. CDP-4-dehydro-3,6-dideoxy-D-glucose:NADP+ 3-oxydoreductase, encoded by WP_000667049.1 or WP_000643341.1.

Nicotine degradation
- 2,3-Dimethylmalate ⇌ Propionate + Pyruvate in the cytosol. 2,3-Dimethylmalate pyruvate-lyase, encoded by WP_000640002.1.

Diterpenoid biosynthesis
- 2-Oxoglutarate + Gibberellin A9 + O2 ⇌ Carbon dioxide + Gibberellin A4 + Succinate in the cytosol. (Gibberellin-9),2-oxoglutarate:oxygen oxidoreductase (3beta-hydroxylating), encoded by WP_000004024.1.
- 2-Oxoglutarate + Gibberellin 20 + O2 → Carbon dioxide + Gibberellin 1 + Succinate in the cytosol. (Gibberellin-20),2-oxoglutarate:oxygen oxidoreductase (3beta-hydroxylating), encoded by WP_000004024.1.

Heparan sulfate degradation
- Water + Lactulose → D-Fructose + D-Galactose in the cytosol. B-galactosidase (Lactulose), encoded by 1005535.3.4155_12.peg or 1005535.3.671_12.peg.

tRNA Charging
- L-Glutamyl-tRNA(Glu) + proton + Nicotinamide adenine dinucleotide phosphate - reduced → L-Glutamate 1-semialdehyde + Nicotinamide adenine dinucleotide phosphate + tRNA (Glu) in the cytosol. glutamyl-tRNA reductase (EC 1.2.1.70), encoded by ECEC1738_RS16860 or WP_001299679.1.
- ATP + L-glutamate + tRNA (Glu) → AMP + L-Glutamyl-tRNA(Glu) + Diphosphate in the cytosol. Glutamyl-tRNA synthetase (EC 6.1.1.17), encoded by ECEC1738_RS09765.

Glycosphingolipid metabolism
- gibberellin A1(1-) + Water → GA2 + D-Galactose in the cytosol. Beta-Galactosidase (EC 3.2.1.23), encoded by ECEC1738_RS21995 or WP_000177948.1.

Arachidonic acid metabolism
- 5(S)-HPETE(1-) + 2 Reduced glutathione → 5(S)-HETE + Oxidized glutathione + Water in the cytosol. Glutathione Peroxidase (EC 1.11.1.9), encoded by ECEC1738_RS13895 or WP_001154193.1.

Bile acid synthesis
- 3a,7a-Dihydroxy-5b-24-oxocholestanoyl-CoA + Coenzyme A → chenodeoxycholoyl coenzyme a + Propanoyl-CoA in the cytosol. Propanoyl Coenzyme A C-Acyltransferase cytosolic, encoded by ECEC1738_RS22005 or WP_001301800.1.
- Nicotinamide adenine dinucleotide + 5beta-cholestane-3alpha,7alpha,26-triol ⇌ proton + Nicotinamide adenine dinucleotide - reduced + 3alpha,7alpha-dihydroxy-5beta-cholestan-26-al in the cytosol. Alcohol Dehydrogenase Bile Acid Biosynthesis, encoded by ECEC1738_RS24650 or ECEC1738_RS16715 or ECEC1738_RS03780 or ECEC1738_RS22080 or ECEC1738_RS15210.

Histone phosphorylation
- Protein serine ⇌ [Protein]-D-serine in the cytosol. [Protein]-L-serine epimerase, encoded by WP_000201819.1 or ECEC1738_RS24970.
- ATP + Protein histidine → ADP + proton + Protein N-pros-phosphohistidine in the cytosol. ATP:protein-L-histidine N(pi)-phosphotransferase, encoded by ECEC1738_RS06165 or WP_000095707.1 or ECEC1738_RS10255.

Limonene and pinene degradation
- cis-2-Methyl-5-isopropylhexa-2,5-dienal + Water + Nicotinamide adenine dinucleotide ⇌ cis-2-Methyl-5-isopropylhexa-2,5-dienoic acid + 2 proton + Nicotinamide adenine dinucleotide - reduced in the cytosol. cis-2-Methyl-5-isopropylhexa-2,5-dienal dehydrogenase, encoded by WP_000799956.1 or ECEC1738_RS04720.
- Water + Nicotinamide adenine dinucleotide + trans-2-Methyl-5-isopropylhexa-2,5-dienal ⇌ 2 proton + Nicotinamide adenine dinucleotide - reduced + trans-2-Methyl-5-isopropylhexa-2,5-dienoic acid in the cytosol. trans-2-Methyl-5-isopropylhexa-2,5-dienal dehydrogenase, encoded by WP_000799956.1 or ECEC1738_RS04720.

D-Arginine and D-ornithine metabolism
- Ornithine ⇌ D-ornithinium(1+) in the cytosol. Ornithine racemase, encoded by ECEC1738_RS02635 or ECEC1738_RS10040.

Cyanoamino acid metabolism
- (Z)-Phenylacetaldehyde oxime ⇌ Benzyl cyanide + Water in the cytosol. (Z)-phenylacetaldehyde-oxime hydro-lyase, encoded by ECEC1738_RS17000 or ECEC1738_RS01760.

CoA catabolism
- Water + pantetheine → cysteaminium + (R)-Pantothenate in the cytosol. (R)-Pantetheine Amidohydrolase (EC 3.5.1.92), encoded by ECEC1738_RS13735 or WP_000368529.1.
- N-[(R)-pantothenoyl]-L-cysteinate + ATP ⇌ N-((R)-4-Phosphopantothenoyl)-L-cysteine + ADP + proton in the cytosol. ATP:Pantothenate 4-Phosphotransferase (EC 2.7.1.33), encoded by ECEC1738_RS02140.

Lipoate metabolism
- ATP + Lipoate ⇌ lipoyl-AMP(1-) + Diphosphate in the cytosol. RE1944 (EC 2.3.1.65), encoded by ECEC1738_RS24115.

Isoquinoline alkaloid biosynthesis
- 1,2-Dehydroreticulinium + Nicotinamide adenine dinucleotide phosphate - reduced ⇌ Nicotinamide adenine dinucleotide phosphate + (R)-Reticuline in the cytosol. (R)-reticuline:NADP+ oxidoreductase, encoded by ECEC1738_RS04195 or WP_001143832.1.
- S-Adenosyl-L-methionine + Phospholipid olefinic fatty acid ⇌ S-Adenosyl-L-homocysteine + proton + Phospholipid methylene fatty acid in the cytosol. S-Adenosyl-L-methionine:unsaturated-phospholipid methyltransferase, encoded by ECEC1738_RS02690.

Carbon fixation in photosynthetic organisms
- Water + Sedoheptulose 1,7-bisphosphate → hydrogenphosphate + Sedoheptulose 7-phosphate in the cytosol. Sedoheptulose 1,7-bisphosphate 1-phosphohydrolase, encoded by ECEC1738_RS11910.

Selenoamino acid metabolism
- Water + Se-Adenosylselenohomocysteine → Adenosine + Selenohomocysteine in the cytosol. Se-Adenosylselenohomocysteine Hydrolase (EC 3.3.1.1), encoded by WP_000891621.1.
- ATP + Water + Selenide → AMP + hydrogenphosphate + Selenophosphate in the cytosol. Selenophosphate Synthase (EC 2.7.9.3), encoded by ECEC1738_RS13635 or (WP_001302096.1 or WP_000371930.1).